Model Exported from COBRA Toolbox (emilpaulitz/PCM): MetaCyc:TCA cycle variation V (plant)
Organism: an organism or community that the file does not name
7 reactions and 2 genes.

- NAD+ + Malate <=> NADH + Oxaloacetate + H+, proton in the chloroplast. (S)-malate:NAD+ oxidoreductase (EC 1.1.1.37), encoded by ATTanz_1_3G43450.
- H2O, water + [FA0705] CoA 2:0 [Acetyl coenzyme A] + Oxaloacetate => CoA + H+, proton + Citrate in the chloroplast. acetyl-CoA:oxaloacetate C-acetyltransferase (thioester-hydrolysing) (EC 2.3.3.1, 2.3.3.3, 2.3.3.5, 2.3.3.16), no gene assigned.
- Citrate <=> H2O, water + cis-Aconitate in the chloroplast. citrate hydro-lyase (cis-aconitate-forming) (EC 4.2.1.3), encoded by ATTanz_1_2G13900.
- Malate <=> H2O, water + Fumarate in the chloroplast. (S)-malate hydro-lyase (fumarate-forming) (EC 4.2.1.2), no gene assigned. Imported from aragem model, gpr from Uniprot
- NAD+ + Malate => NADH + CO2, carbon dioxide + Pyruvate in the chloroplast. (S)-malate:NAD+ oxidoreductase (decarboxylating) (EC 1.1.1.38, 1.1.1.39), no gene assigned. Imported from aragem model, gpr from Uniprot
- NAD+ + CoA + Pyruvate => NADH + CO2, carbon dioxide + [FA0705] CoA 2:0 [Acetyl coenzyme A] in the chloroplast. pyruvate:NAD+ 2-oxidoreductase (CoA-acetylating); (EC 1.2.1.104), no gene assigned. Imported from aragem model, gpr from Uniprot
- NAD+ + CoA + alpha-Ketoglutarate, 2-Oxoglutarate => NADH + CO2, carbon dioxide + Succinyl-CoA in the chloroplast. 2-oxoglutarate:NAD+ 2-oxidoreductase (CoA-succinylating); (EC 1.2.1.105), no gene assigned. Evidence and GPR from Uniprot or BRENDA